Galactose metabolism - Sphingopyxis sp. OPL5
KEGG pathway spog00052
Organism: Sphingopyxis sp. OPL5 (Prokaryotes > Bacteria > Alphaproteobacteria > Sphingopyxis)
Genes are placed on KEGG's reference pathway by orthology. The organism may not use every step.
Only part of this genome's gene assignments is listed here.
Class: Metabolism > Carbohydrate metabolism

Reactions:
* D-Glucose 1-phosphate <=> UDP-glucose. UTP + D-Glucose 1-phosphate <=> Diphosphate + UDP-glucose (R00289, EC 2.7.7.9). Catalysed by UTP--glucose-1-phosphate uridylyltransferase: galU (EEB18_006870).
